One subsystem of eco_Lim_v7 (matthewmoore1/Limonene-Project), a genome-scale metabolic model of Escherichia coli str. K-12 substr. MG1655: 268 reactions and 7 genes (part 2 of 2).
The model file names no subsystems; reactions are grouped by the subsystem or pathway that their identifiers have in BiGG, VMH, KEGG or MetaCyc, so a group may be only a fragment of its pathway.

reaction | equation | compartment | EC | gene rule | PMID
Glycerol-3-phosphate transport via diffusion (extracellular to periplasm) | Glycerol 3-phosphate [extracellular] ⇌ Glycerol 3-phosphate [periplasm] | several | - | phoE [b0241] or ompF [b0929] or ompN [b1377] or ompC [b2215] | -
D-glycerate transport via diffusion (extracellular to periplasm) | (R)-Glycerate [extracellular] ⇌ (R)-Glycerate [periplasm] | several | - | phoE [b0241] or ompF [b0929] or ompN [b1377] or ompC [b2215] | -
glycolate transport via diffusion (extracellular to periplasm) | Glycolate [extracellular] ⇌ Glycolate [periplasm] | several | - | phoE [b0241] or ompF [b0929] or ompN [b1377] or ompC [b2215] | -
glycerol transport via diffusion (extracellular to periplasm) | Glycerol [extracellular] ⇌ Glycerol [periplasm] | several | - | phoE [b0241] or ompF [b0929] or ompN [b1377] or ompC [b2215] | -
Glycine transport via diffusion (extracellular to periplasm) | Glycine [extracellular] ⇌ Glycine [periplasm] | several | - | phoE [b0241] or ompF [b0929] or ompN [b1377] or ompC [b2215] | -
GMP transport via diffusion (extracellular to periplasm) | GMP [extracellular] ⇌ GMP [periplasm] | several | - | ompN [b1377] or ompC [b2215] or phoE [b0241] or ompF [b0929] | -
guanosine transport via diffusion (extracellular to periplasm) | Guanosine [extracellular] ⇌ Guanosine [periplasm] | several | - | phoE [b0241] or ompF [b0929] or ompN [b1377] or ompC [b2215] | -
glutathione (ox) transport via diffusion (extracellular to periplasm) | Oxidized glutathione [extracellular] ⇌ Oxidized glutathione [periplasm] | several | - | phoE [b0241] or ompF [b0929] or ompN [b1377] or ompC [b2215] | -
glutathione transport via diffusion (extracellular to periplasm) | Reduced glutathione [extracellular] ⇌ Reduced glutathione [periplasm] | several | - | phoE [b0241] or ompF [b0929] or ompN [b1377] or ompC [b2215] | -
GTP transport via diffusion (extracellular to periplasm) | GTP [extracellular] ⇌ GTP [periplasm] | several | - | phoE [b0241] or ompF [b0929] or ompN [b1377] or ompC [b2215] | -
hydrogen peroxide transport via diffusion (external) | Hydrogen peroxide [extracellular] ⇌ Hydrogen peroxide [periplasm] | several | - | phoE [b0241] or ompF [b0929] or ompN [b1377] or ompC [b2215] | -
H2O transport via diffusion (extracellular to periplasm) | H2O [extracellular] ⇌ H2O [periplasm] | several | - | ompA [b0957] or ompL [b3875] or ompC [b2215] or phoE [b0241] or ompG [b1319] or ompN [b1377] or ompF [b0929] (can also be spontaneous) | -
h2s transport via diffusion (extracellular to periplasm) | Hydrogen sulfide [extracellular] ⇌ Hydrogen sulfide [periplasm] | several | - | phoE [b0241] or ompF [b0929] or ompN [b1377] or ompC [b2215] | -
hydrogen transport via diffusion (extracellular to periplasm) | H2 [extracellular] ⇌ H2 [periplasm] | several | - | phoE [b0241] or ompF [b0929] or ompN [b1377] or ompC [b2215] | -
3-hydroxycinnamic acid transport via diffusion (extracellular to periplasm) | 3-hydroxycinnamic acid [extracellular] ⇌ 3-hydroxycinnamic acid [periplasm] | several | - | phoE [b0241] or ompF [b0929] or ompN [b1377] or ompC [b2215] | -
mercury (Hg+2) transport via diffusion (extracellular to periplasm) | Hg2+ [extracellular] ⇌ Hg2+ [periplasm] | several | - | phoE [b0241] or ompF [b0929] or ompN [b1377] or ompC [b2215] | -
L-histidine transport via diffusion (extracellular to periplasm) | L-Histidine [extracellular] ⇌ L-Histidine [periplasm] | several | - | phoE [b0241] or ompF [b0929] or ompN [b1377] or ompC [b2215] | -
L-homoserine transport via diffusion (extracellular to periplasm) | L-Homoserine [extracellular] ⇌ L-Homoserine [periplasm] | several | - | phoE [b0241] or ompF [b0929] or ompN [b1377] or ompC [b2215] | -
3-(3-hydroxyphenyl)propionate transport via diffusion (extracellular to periplasm) | 3-(3-hydroxy-phenyl)propionate [extracellular] ⇌ 3-(3-hydroxy-phenyl)propionate [periplasm] | several | - | ompF [b0929] or ompN [b1377] or ompC [b2215] or phoE [b0241] | -
Hexanoate transport via diffusion (extracellular to periplasm) | Hexanoate (n-C6:0) [extracellular] ⇌ Hexanoate (n-C6:0) [periplasm] | several | - | ompC [b2215] or phoE [b0241] or ompF [b0929] or ompN [b1377] | -
Hypoxanthine transport via diffusion (extracellular to periplasm) | Hypoxanthine [extracellular] ⇌ Hypoxanthine [periplasm] | several | - | phoE [b0241] or ompF [b0929] or ompN [b1377] or ompC [b2215] | -
proton transport via diffusion (extracellular to periplasm) | H+ [extracellular] ⇌ H+ [periplasm] | several | - | ompF [b0929] or ompN [b1377] or ompC [b2215] or phoE [b0241] | -
L-idonate transport via diffusion (extracellular to periplasm) | L-Idonate [extracellular] ⇌ L-Idonate [periplasm] | several | - | phoE [b0241] or ompF [b0929] or ompN [b1377] or ompC [b2215] | -
L-isoleucine transport via diffusion (extracellular to periplasm) | L-Isoleucine [extracellular] ⇌ L-Isoleucine [periplasm] | several | - | phoE [b0241] or ompF [b0929] or ompN [b1377] or ompC [b2215] | -
IMP transport via diffusion (extracellular to periplasm) | IMP [extracellular] ⇌ IMP [periplasm] | several | - | phoE [b0241] or ompF [b0929] or ompN [b1377] or ompC [b2215] | -
Indole transport via diffusion (extracellular to periplasm) | Indole [extracellular] ⇌ Indole [periplasm] | several | - | phoE [b0241] or ompF [b0929] or ompN [b1377] or ompC [b2215] | -
inositol transport via diffusion (extracellular to periplasm) | myo-Inositol [extracellular] ⇌ myo-Inositol [periplasm] | several | - | phoE [b0241] or ompF [b0929] or ompN [b1377] or ompC [b2215] | -
isethionate transport via diffusion (extracellular to periplasm) | Isethionic acid [extracellular] ⇌ Isethionic acid [periplasm] | several | - | phoE [b0241] or ompF [b0929] or ompN [b1377] or ompC [b2215] | -
potassium transport via diffusion (extracellular to periplasm) | potassium [extracellular] ⇌ potassium [periplasm] | several | - | phoE [b0241] or ompF [b0929] or ompN [b1377] or ompC [b2215] | -
L-alanyl-D-glutamate transport via diffusion (extracellular to periplasm) | L-alanine-D-glutamate [extracellular] ⇌ L-alanine-D-glutamate [periplasm] | several | - | ompC [b2215] or ompN [b1377] or phoE [b0241] or ompF [b0929] | -
L-alanyl-L-glutamate transport via diffusion (extracellular to periplasm) | L-alanine-L-glutamate [extracellular] ⇌ L-alanine-L-glutamate [periplasm] | several | - | ompC [b2215] or ompN [b1377] or phoE [b0241] or ompF [b0929] | -
Lactose transport via diffusion (extracellular to periplasm) | Lactose [extracellular] ⇌ Lactose [periplasm] | several | - | phoE [b0241] or ompF [b0929] or ompN [b1377] or ompC [b2215] | -
L-leucine transport via diffusion (extracellular to periplasm) | L-Leucine [extracellular] ⇌ L-Leucine [periplasm] | several | - | phoE [b0241] or ompF [b0929] or ompN [b1377] or ompC [b2215] | -
lipoate transport via diffusion (extracellular to periplasm) | Lipoate [extracellular] ⇌ Lipoate [periplasm] | several | - | ompN [b1377] or ompC [b2215] or ompF [b0929] or phoE [b0241] | -
L-lysine transport via diffusion (extracellular to periplasm) | L-Lysine [extracellular] ⇌ L-Lysine [periplasm] | several | - | phoE [b0241] or ompF [b0929] or ompN [b1377] or ompC [b2215] | -
L-Lyxose transport via diffusion (extracellular to periplasm) | L-Lyxose [extracellular] ⇌ L-Lyxose [periplasm] | several | - | phoE [b0241] or ompF [b0929] or ompN [b1377] or ompC [b2215] | -
D-Malate transport via diffusion (extracellular to periplasm) | D-Malate [extracellular] ⇌ D-Malate [periplasm] | several | - | ompC [b2215] or ompN [b1377] or phoE [b0241] or ompF [b0929] | -
Malate transport via diffusion (extracellular to periplasm) | L-Malate [extracellular] ⇌ L-Malate [periplasm] | several | - | phoE [b0241] or ompF [b0929] or ompN [b1377] or ompC [b2215] | -
Mannose 6-phosphate transport via diffusion (extracellular to periplasm) | D-Mannose 6-phosphate [extracellular] ⇌ D-Mannose 6-phosphate [periplasm] | several | - | phoE [b0241] or ompF [b0929] or ompN [b1377] or ompC [b2215] | -
2-O-alpha-mannosyl-D-glycerate transport via diffusion (extracellular to periplasm) | 2(alpha-D-Mannosyl)-D-glycerate [extracellular] ⇌ 2(alpha-D-Mannosyl)-D-glycerate [periplasm] | several | - | phoE [b0241] or ompF [b0929] or ompN [b1377] or ompC [b2215] | -
D-mannose transport via diffusion (extracellular to periplasm) | D-Mannose [extracellular] ⇌ D-Mannose [periplasm] | several | - | phoE [b0241] or ompF [b0929] or ompN [b1377] or ompC [b2215] | -
melibiose transport via diffusion (extracellular to periplasm) | Melibiose [extracellular] ⇌ Melibiose [periplasm] | several | - | phoE [b0241] or ompF [b0929] or ompN [b1377] or ompC [b2215] | -
Methanol transport via diffusion (extracellular to periplasm) | Methanol [extracellular] ⇌ Methanol [periplasm] | several | - | ompN [b1377] or ompF [b0929] or ompC [b2215] or phoE [b0241] | -
D-methionine transport via diffusion (extracellular to periplasm) | D-Methionine [extracellular] ⇌ D-Methionine [periplasm] | several | - | phoE [b0241] or ompF [b0929] or ompN [b1377] or ompC [b2215] | -
L-methionine S-oxide diffusion (extracellular) | L-Methionine Sulfoxide [extracellular] ⇌ L-Methionine Sulfoxide [periplasm] | several | - | phoE [b0241] or ompF [b0929] or ompN [b1377] or ompC [b2215] | -
L-methionine R-oxide diffusion (extracellular) | L-methionine-R-sulfoxide [extracellular] ⇌ L-methionine-R-sulfoxide [periplasm] | several | - | phoE [b0241] or ompF [b0929] or ompN [b1377] or ompC [b2215] | -
L-methionine transport via diffusion (extracellular to periplasm) | L-Methionine [extracellular] ⇌ L-Methionine [periplasm] | several | - | phoE [b0241] or ompF [b0929] or ompN [b1377] or ompC [b2215] | -
magnesium (Mg+2) transport via diffusion (extracellular to periplasm) | magnesium [extracellular] ⇌ magnesium [periplasm] | several | - | phoE [b0241] or ompF [b0929] or ompN [b1377] or ompC [b2215] | -
Minocycline transport via diffusion (extracellular to periplasm) | minocycline [extracellular] ⇌ minocycline [periplasm] | several | - | ompN [b1377] or ompC [b2215] or ompF [b0929] or phoE [b0241] | -
S-methyl-L-methionine transport via diffusion (extracellular to periplasm) | S-Methyl-L-methionine [extracellular] ⇌ S-Methyl-L-methionine [periplasm] | several | - | phoE [b0241] or ompF [b0929] or ompN [b1377] or ompC [b2215] | -
mannitol transport via diffusion (extracellular to periplasm) | D-Mannitol [extracellular] ⇌ D-Mannitol [periplasm] | several | - | phoE [b0241] or ompF [b0929] or ompN [b1377] or ompC [b2215] | -
Manganese (Mn+2) transport via diffusion (extracellular to periplasm) | Mn2+ [extracellular] ⇌ Mn2+ [periplasm] | several | - | phoE [b0241] or ompF [b0929] or ompN [b1377] or ompC [b2215] | -
molybdate transport via diffusion (extracellular to periplasm) | Molybdate [extracellular] ⇌ Molybdate [periplasm] | several | - | phoE [b0241] or ompF [b0929] or ompN [b1377] or ompC [b2215] | -
methanesulfonate transport via diffusion (extracellular to periplasm) | methanesulfonate [extracellular] ⇌ methanesulfonate [periplasm] | several | - | phoE [b0241] or ompF [b0929] or ompN [b1377] or ompC [b2215] | -
nitrious oxide transport via diffusion (extracellular to periplasm) | Nitrous oxide [extracellular] ⇌ Nitrous oxide [periplasm] | several | - | phoE [b0241] or ompF [b0929] or ompN [b1377] or ompC [b2215] | -
Nicotinic acid transport via diffusion (extracellular to periplasm) | Nicotinate [extracellular] ⇌ Nicotinate [periplasm] | several | - | phoE [b0241] or ompF [b0929] or ompN [b1377] or ompC [b2215] | -
sodium transport via diffusion (extracellular to periplasm) | Sodium [extracellular] ⇌ Sodium [periplasm] | several | - | phoE [b0241] or ompF [b0929] or ompN [b1377] or ompC [b2215] | -
ammonia transport via diffusion (extracellular to periplasm) | Ammonium [extracellular] ⇌ Ammonium [periplasm] | several | - | phoE [b0241] or ompF [b0929] or ompN [b1377] or ompC [b2215] | -
nickel transport via diffusion (extracellular to periplasm) | nickel [extracellular] ⇌ nickel [periplasm] | several | - | phoE [b0241] or ompF [b0929] or ompN [b1377] or ompC [b2215] | -
NMN transport via diffusion (extracellular to periplasm) | NMN [extracellular] ⇌ NMN [periplasm] | several | - | phoE [b0241] or ompF [b0929] or ompN [b1377] or ompC [b2215] | -
nitrite transport via diffusion (extracellular to periplasm) | Nitrite [extracellular] ⇌ Nitrite [periplasm] | several | - | phoE [b0241] or ompF [b0929] or ompN [b1377] or ompC [b2215] | -
nitrate transport via diffusion (extracellular to periplasm) | Nitrate [extracellular] ⇌ Nitrate [periplasm] | several | - | ompN [b1377] or phoE [b0241] or ompF [b0929] or ompC [b2215] | -
nitric oxide transport via diffusion (extracellular to periplasm) | Nitric oxide [extracellular] ⇌ Nitric oxide [periplasm] | several | - | phoE [b0241] or ompF [b0929] or ompN [b1377] or ompC [b2215] | -
superoxide anion transport via diffusion (extracellular to periplasm) | Superoxide anion [extracellular] ⇌ Superoxide anion [periplasm] | several | - | ompN [b1377] or ompC [b2215] or phoE [b0241] or ompF [b0929] | -
oxygen transport via diffusion (extracellular to periplasm) | O2 [extracellular] ⇌ O2 [periplasm] | several | - | phoE [b0241] or ompF [b0929] or ompN [b1377] or ompC [b2215] | -
Octanoate transport via diffusion (extracellular to periplasm) | octanoate (n-C8:0) [extracellular] ⇌ octanoate (n-C8:0) [periplasm] | several | - | phoE [b0241] or ompF [b0929] or ompN [b1377] or ompC [b2215] | -
ornithine transport via diffusion (extracellular to periplasm) | Ornithine [extracellular] ⇌ Ornithine [periplasm] | several | - | phoE [b0241] or ompF [b0929] or ompN [b1377] or ompC [b2215] | -
Orotate transport via diffusion (extracellular to periplasm) | Orotate [extracellular] ⇌ Orotate [periplasm] | several | - | ompC [b2215] or ompN [b1377] or ompF [b0929] or phoE [b0241] | -
phenethylacetaldehyde transport via diffusion (extracellular to periplasm) | Phenylacetaldehyde [extracellular] ⇌ Phenylacetaldehyde [periplasm] | several | - | phoE [b0241] or ompF [b0929] or ompN [b1377] or ompC [b2215] | -
phenethylamine transport via diffusion (extracellular to periplasm) | Phenethylamine [extracellular] ⇌ Phenethylamine [periplasm] | several | - | phoE [b0241] or ompF [b0929] or ompN [b1377] or ompC [b2215] | -
L-phenylalanine transport via diffusion (extracellular to periplasm) | L-Phenylalanine [extracellular] ⇌ L-Phenylalanine [periplasm] | several | - | phoE [b0241] or ompF [b0929] or ompN [b1377] or ompC [b2215] | -
phosphate transport via diffusion (extracellular to periplasm) | Phosphate [extracellular] ⇌ Phosphate [periplasm] | several | - | phoE [b0241] or ompF [b0929] or ompN [b1377] or ompC [b2215] | -
Pantothenate transport via diffusion (extracellular to periplasm) | (R)-Pantothenate [extracellular] ⇌ (R)-Pantothenate [periplasm] | several | - | phoE [b0241] or ompF [b0929] or ompN [b1377] or ompC [b2215] | -
propanal transport via diffusion (extracellular to periplasm) | Propanal [extracellular] ⇌ Propanal [periplasm] | several | - | phoE [b0241] or ompF [b0929] or ompN [b1377] or ompC [b2215] | -
propionate transport via diffusion | Propionate (n-C3:0) [extracellular] ⇌ Propionate (n-C3:0) [periplasm] | several | - | ompN [b1377] or ompF [b0929] or ompC [b2215] or phoE [b0241] | -
3-phenylpropionate transport via diffusion (extracellular to periplasm) | Phenylpropanoate [extracellular] ⇌ Phenylpropanoate [periplasm] | several | - | phoE [b0241] or ompF [b0929] or ompN [b1377] or ompC [b2215] | -
Phosphonate transport via diffusion (extracellular to periplasm) | Phosphonate [extracellular] ⇌ Phosphonate [periplasm] | several | - | phoE [b0241] or ompF [b0929] or ompN [b1377] or ompC [b2215] | -
L-Prolinylglycine transport via diffusion (extracellular to periplasm) | L-Prolinylglycine [extracellular] ⇌ L-Prolinylglycine [periplasm] | several | - | phoE [b0241] or ompF [b0929] or ompN [b1377] or ompC [b2215] | -
L-proline transport via diffusion (extracellular to periplasm) | L-Proline [extracellular] ⇌ L-Proline [periplasm] | several | - | ompN [b1377] or ompC [b2215] or phoE [b0241] or ompF [b0929] | -
psicoselysine transporter via diffusion (extracellular) | psicoselysine [extracellular] ⇌ psicoselysine [periplasm] | several | - | ompC [b2215] or ompN [b1377] or phoE [b0241] or ompF [b0929] | -
phospho-L-serine transport via diffusion (extracellular to periplasm) | O-Phospho-L-serine [extracellular] ⇌ O-Phospho-L-serine [periplasm] | several | - | phoE [b0241] or ompF [b0929] or ompN [b1377] or ompC [b2215] | -
putrescine transport via diffusion (extracellular to periplasm) | Putrescine [extracellular] ⇌ Putrescine [periplasm] | several | - | phoE [b0241] or ompF [b0929] or ompN [b1377] or ompC [b2215] | -
pyridoxamine transport via diffusion (extracellular) | Pyridoxamine [extracellular] ⇌ Pyridoxamine [periplasm] | several | - | ompC [b2215] or ompF [b0929] or ompN [b1377] or phoE [b0241] | -
pyridoxine transport via diffusion (extracellular) | Pyridoxine [extracellular] ⇌ Pyridoxine [periplasm] | several | - | ompC [b2215] or ompF [b0929] or ompN [b1377] or phoE [b0241] | -
pyridoxal transport via diffusion (extracellular) | Pyridoxal [extracellular] ⇌ Pyridoxal [periplasm] | several | - | ompC [b2215] or ompF [b0929] or ompN [b1377] or phoE [b0241] | -
pyruvate transport via diffusion (extracellular to periplasm) | Pyruvate [extracellular] ⇌ Pyruvate [periplasm] | several | - | phoE [b0241] or ompF [b0929] or ompN [b1377] or ompC [b2215] | -
Quinate transport via diffusion (extracellular to periplasm) | Quinate [extracellular] ⇌ Quinate [periplasm] | several | - | ompC [b2215] or ompN [b1377] or phoE [b0241] or ompF [b0929] | -
Ribose 5-phosphate transport via diffusion (extracellular to periplasm) | alpha-D-Ribose 5-phosphate [extracellular] ⇌ alpha-D-Ribose 5-phosphate [periplasm] | several | - | phoE [b0241] or ompF [b0929] or ompN [b1377] or ompC [b2215] | -
ribose transport via diffusion (extracellular to periplasm) | D-Ribose [extracellular] ⇌ D-Ribose [periplasm] | several | - | phoE [b0241] or ompF [b0929] or ompN [b1377] or ompC [b2215] | -
L-rhamnose transport via diffusion (extracellular to periplasm) | L-Rhamnose [extracellular] ⇌ L-Rhamnose [periplasm] | several | - | ompC [b2215] or phoE [b0241] or ompF [b0929] or ompN [b1377] | -
D-sorbitol transport via diffusion (extracellular to periplasm) | D-Sorbitol [extracellular] ⇌ D-Sorbitol [periplasm] | several | - | phoE [b0241] or ompF [b0929] or ompN [b1377] or ompC [b2215] | -
selenate transport via diffusion (extracellular to periplasm) | Selenate [extracellular] ⇌ Selenate [periplasm] | several | - | ompN [b1377] or ompF [b0929] or ompC [b2215] or phoE [b0241] | -
L-serine transport via diffusion (extracellular to periplasm) | L-Serine [extracellular] ⇌ L-Serine [periplasm] | several | - | phoE [b0241] or ompF [b0929] or ompN [b1377] or ompC [b2215] | -
shikimate transport via diffusion (extracellular to periplasm) | Shikimate [extracellular] ⇌ Shikimate [periplasm] | several | - | phoE [b0241] or ompF [b0929] or ompN [b1377] or ompC [b2215] | -
selenite transport via diffusion (extracellular to periplasm) | selenite [extracellular] ⇌ selenite [periplasm] | several | - | ompN [b1377] or ompF [b0929] or ompC [b2215] or phoE [b0241] | -
SO2 transport via diffusion (extracellular to periplasm) | sulfur dioxide [extracellular] ⇌ sulfur dioxide [periplasm] | several | - | phoE [b0241] or ompF [b0929] or ompN [b1377] or ompC [b2215] | -
sulfite transport via diffusion (extracellular to periplasm) | Sulfite [extracellular] ⇌ Sulfite [periplasm] | several | - | phoE [b0241] or ompF [b0929] or ompN [b1377] or ompC [b2215] | -
sulfate transport via diffusion (extracellular to periplasm) | Sulfate [extracellular] ⇌ Sulfate [periplasm] | several | - | phoE [b0241] or ompF [b0929] or ompN [b1377] or ompC [b2215] | -
spermidine transport via diffusion (extracellular to periplasm) | Spermidine [extracellular] ⇌ Spermidine [periplasm] | several | - | phoE [b0241] or ompF [b0929] or ompN [b1377] or ompC [b2215] | -
succinate transport via diffusion (extracellular to periplasm) | Succinate [extracellular] ⇌ Succinate [periplasm] | several | - | phoE [b0241] or ompF [b0929] or ompN [b1377] or ompC [b2215] | -
sucrose transport transport via diffusion (extracellular to periplasm) | Sucrose [extracellular] ⇌ Sucrose [periplasm] | several | - | phoE [b0241] or ompF [b0929] or ompN [b1377] or ompC [b2215] | -
sulfoaceate transport via diffusion (extracellular to periplasm) | sulfoacetate [extracellular] ⇌ sulfoacetate [periplasm] | several | - | ompN [b1377] or ompC [b2215] or phoE [b0241] or ompF [b0929] | -
D-tartrate transport via diffusion (extracellular to periplasm) | D-tartrate [extracellular] ⇌ D-tartrate [periplasm] | several | - | ompN [b1377] or ompC [b2215] or phoE [b0241] or ompF [b0929] | -
Tartrate transport via diffusion (extracellular to periplasm) | L-tartrate [extracellular] ⇌ L-tartrate [periplasm] | several | - | phoE [b0241] or ompF [b0929] or ompN [b1377] or ompC [b2215] | -
taurine transport via diffusion (extracellular to periplasm) | Taurine [extracellular] ⇌ Taurine [periplasm] | several | - | phoE [b0241] or ompF [b0929] or ompN [b1377] or ompC [b2215] | -
Thiocyanate transport via diffusion (extracellular to periplasm) | Thiocyanate [extracellular] ⇌ Thiocyanate [periplasm] | several | - | phoE [b0241] or ompF [b0929] or ompN [b1377] or ompC [b2215] | -
thymidine transport via diffusion (extracellular to periplasm) | Thymidine [extracellular] ⇌ Thymidine [periplasm] | several | - | phoE [b0241] or ompF [b0929] or ompN [b1377] or ompC [b2215] | -
Thiamine transport via diffusion (extracellular to periplasm) | Thiamin [extracellular] ⇌ Thiamin [periplasm] | several | - | phoE [b0241] or ompF [b0929] or ompN [b1377] or ompC [b2215] | -
phospho-L-threonine transport via diffusion (extracellular to periplasm) | L-Threonine O-3-phosphate [extracellular] ⇌ L-Threonine O-3-phosphate [periplasm] | several | - | phoE [b0241] or ompF [b0929] or ompN [b1377] or ompC [b2215] | -
L-threonine transport via diffusion (extracellular to periplasm) | L-Threonine [extracellular] ⇌ L-Threonine [periplasm] | several | - | phoE [b0241] or ompF [b0929] or ompN [b1377] or ompC [b2215] | -
thymine transport via diffusion (extracellular to periplasm) | Thymine [extracellular] ⇌ Thymine [periplasm] | several | - | ompF [b0929] or ompN [b1377] or ompC [b2215] or phoE [b0241] | -
Trimethylamine N-oxide transport via diffusion (extracellular to periplasm) | Trimethylamine N-oxide [extracellular] ⇌ Trimethylamine N-oxide [periplasm] | several | - | phoE [b0241] or ompF [b0929] or ompN [b1377] or ompC [b2215] | -
Trimethylamine transport via diffusion (extracellular to periplasm) | trimethylamine [extracellular] ⇌ trimethylamine [periplasm] | several | - | phoE [b0241] or ompF [b0929] or ompN [b1377] or ompC [b2215] | -
trehalose transport via diffusion (extracellular to periplasm) | Trehalose [extracellular] ⇌ Trehalose [periplasm] | several | - | phoE [b0241] or ompF [b0929] or ompN [b1377] or ompC [b2215] | -
L-tryptophan transport via diffusion (extracellular to periplasm) | L-Tryptophan [extracellular] ⇌ L-Tryptophan [periplasm] | several | - | phoE [b0241] or ompF [b0929] or ompN [b1377] or ompC [b2215] | -
thiosulfate transport via diffusion (extracellular to periplasm) | Thiosulfate [extracellular] ⇌ Thiosulfate [periplasm] | several | - | phoE [b0241] or ompF [b0929] or ompN [b1377] or ompC [b2215] | -
Tetracycline transport via diffusion (extracellular to periplasm) | tetracycline [extracellular] ⇌ tetracycline [periplasm] | several | - | ompN [b1377] or ompC [b2215] or ompF [b0929] or phoE [b0241] | -
tungstate transport via diffusion (extracellular to periplasm) | tungstate [extracellular] ⇌ tungstate [periplasm] | several | - | ompC [b2215] or ompN [b1377] or phoE [b0241] or ompF [b0929] | -
tyramine transport via diffusion (extracellular to periplasm) | Tyramine [extracellular] ⇌ Tyramine [periplasm] | several | - | phoE [b0241] or ompF [b0929] or ompN [b1377] or ompC [b2215] | -
phopho-L-tyrosine transport via diffusion (extracellular to periplasm) | Phosphotyrosine [extracellular] ⇌ Phosphotyrosine [periplasm] | several | - | ompC [b2215] or phoE [b0241] or ompF [b0929] or ompN [b1377] | -
L-tyrosine transport via diffusion (extracellular to periplasm) | L-Tyrosine [extracellular] ⇌ L-Tyrosine [periplasm] | several | - | phoE [b0241] or ompF [b0929] or ompN [b1377] or ompC [b2215] | -
UDP-N-acetyl-D-glucosamine transport via diffusion (extracellular to periplasm) | UDP-N-acetyl-D-glucosamine [extracellular] ⇌ UDP-N-acetyl-D-glucosamine [periplasm] | several | - | phoE [b0241] or ompF [b0929] or ompN [b1377] or ompC [b2215] | -
UDP-N-acetyl-D-galactosamine transport via diffusion (extracellular to periplasm) | UDP-N-acetyl-D-galactosamine [extracellular] ⇌ UDP-N-acetyl-D-galactosamine [periplasm] | several | - | phoE [b0241] or ompF [b0929] or ompN [b1377] or ompC [b2215] | -
UDPgalactose transport via diffusion (extracellular to periplasm) | UDPgalactose [extracellular] ⇌ UDPgalactose [periplasm] | several | - | phoE [b0241] or ompF [b0929] or ompN [b1377] or ompC [b2215] | -
UDP-D-glucuronate transport via diffusion (extracellular to periplasm) | UDP-D-glucuronate [extracellular] ⇌ UDP-D-glucuronate [periplasm] | several | - | phoE [b0241] or ompF [b0929] or ompN [b1377] or ompC [b2215] | -
UDPglucose transport via diffusion (extracellular to periplasm) | UDPglucose [extracellular] ⇌ UDPglucose [periplasm] | several | - | phoE [b0241] or ompF [b0929] or ompN [b1377] or ompC [b2215] | -
UMP transport via diffusion (extracellular to periplasm) | UMP [extracellular] ⇌ UMP [periplasm] | several | - | ompF [b0929] or ompN [b1377] or ompC [b2215] or phoE [b0241] | -
uracil transport via diffusion (extracellular to periplasm) | Uracil [extracellular] ⇌ Uracil [periplasm] | several | - | phoE [b0241] or ompF [b0929] or ompN [b1377] or ompC [b2215] | -
Urea transport via diffusion (extracellular to periplasm) | Urea [extracellular] ⇌ Urea [periplasm] | several | - | phoE [b0241] or ompF [b0929] or ompN [b1377] or ompC [b2215] | -
L-valine transport via diffusion (extracellular to periplasm) | L-Valine [extracellular] ⇌ L-Valine [periplasm] | several | - | phoE [b0241] or ompF [b0929] or ompN [b1377] or ompC [b2215] | -
xanthine transport via diffusion (extracellular to periplasm) | Xanthine [extracellular] ⇌ Xanthine [periplasm] | several | - | phoE [b0241] or ompF [b0929] or ompN [b1377] or ompC [b2215] | -
XMP transport via diffusion (extracellular to periplasm) | Xanthosine 5'-phosphate [extracellular] ⇌ Xanthosine 5'-phosphate [periplasm] | several | - | phoE [b0241] or ompF [b0929] or ompN [b1377] or ompC [b2215] | -
xanthosine transport via diffusion (extracellular to periplasm) | Xanthosine [extracellular] ⇌ Xanthosine [periplasm] | several | - | phoE [b0241] or ompF [b0929] or ompN [b1377] or ompC [b2215] | -
L-xylulose transport via diffusion (extracellular to periplasm) | L-Xylulose [extracellular] ⇌ L-Xylulose [periplasm] | several | - | phoE [b0241] or ompF [b0929] or ompN [b1377] or ompC [b2215] | -
D-xylose transport via diffusion (extracellular to periplasm) | D-Xylose [extracellular] ⇌ D-Xylose [periplasm] | several | - | phoE [b0241] or ompF [b0929] or ompN [b1377] or ompC [b2215] | -
zinc (Zn+2) transport via diffusion (extracellular to periplasm) | Zinc [extracellular] ⇌ Zinc [periplasm] | several | - | phoE [b0241] or ompF [b0929] or ompN [b1377] or ompC [b2215] | -

Subsystem: Transport, Outer Membrane Porin